Thiamine metabolism in Desulfovibrio desulfuricans subsp desulfuricans str ATCC 27774
Subsystem of AGORA2 Desulfovibrio desulfuricans subsp desulfuricans str ATCC 27774, a genome-scale metabolic model of Desulfovibrio desulfuricans subsp desulfuricans str ATCC 27774, version 2.01. It holds 11 reactions and 13 genes.

1. 4-amino-5-hydroxymethyl-2-methylpyrimidine synthetase
   5-amino-1-(5-phospho-D-ribosyl)imidazole + H2O → 4-Amino-5-hydroxymethyl-2-methylpyrimidine + glycolaldehyde + 0.5 O2 + phosphate  (cytosol)
   Genes: DDES_RS03325
   MetaNetX MNXR80464

2. hydroxymethylpyrimidine kinase (ATP), EC 2.7.1.49
   4-Amino-5-hydroxymethyl-2-methylpyrimidine + ATP → 4-Amino-2-methyl-5-phosphomethylpyrimidine + ADP + H+  (cytosol)
   Genes: DDES_RS03690
   MetaNetX MNXR2985

3. phosphomethylpyrimidine kinase, EC 2.7.4.7
   4-Amino-2-methyl-5-phosphomethylpyrimidine + ATP → 2-Methyl-4-amino-5-hydroxymethylpyrimidine diphosphate + ADP  (cytosol)
   Genes: 525146.4.815_18.peg
   MetaNetX MNXR69768

4. thiamine-phosphate diphosphorylase, EC 2.5.1.3
   2-Methyl-4-amino-5-hydroxymethylpyrimidine diphosphate + 4-Methyl-5-(2-phosphoethyl)-thiazole + H+ → Diphosphate + Thiamin monophosphate  (cytosol)
   Genes: DDES_RS01110
   MetaNetX MNXR55960

5. thiamine-phosphate kinase, EC 2.7.4.16
   ATP + Thiamin monophosphate → ADP + Thiamine diphosphate  (cytosol)
   Genes: DDES_RS00370

6. Thiamine-phosphate diphosphorylase
   2-Methyl-4-amino-5-hydroxymethylpyrimidine diphosphate + 4-Methyl-5-[2-(phosphonooxy)ethyl]-1,3-thiazole-2-carboxylate + 2 H+ ⇌ CO2 + Diphosphate + Thiamin monophosphate  (cytosol)
   Genes: 525146.4.255_5.peg

7. 4-amino-2-methyl-5-phosphomethylpyrimidine synthetase
   5-amino-1-(5-phospho-D-ribosyl)imidazole + H2O + NAD+ → 4-Amino-2-methyl-5-phosphomethylpyrimidine + 2 Formate + 3 H+ + NADH  (cytosol)
   MetaNetX MNXR68362

8. 4-amino-2-methyl-5-phosphomethylpyrimidine synthetase
   5-amino-1-(5-phospho-D-ribosyl)imidazole + S-Adenosyl-L-methionine → 4-Amino-2-methyl-5-phosphomethylpyrimidine + carbon monoxide + 5-Deoxyadenosine + Formate + 2 H+ + L-methionine  (cytosol)
   Genes: 525146.4.734_16.peg

9. Thiazole synthase
   1-deoxy-D-xylulose 5-phosphate + Iminoglycine + Thiocarboxy-[ThiS protein] ⇌ 2-[(2R,5Z)-2-Carboxy-4-methylthiazol-5(2H)-ylidene]ethyl phosphate + 2 H2O + H+ + [ThiS protein]  (cytosol)
   Genes: 525146.4.2528.peg

10. hydroxyethylthiazole kinase, EC 2.7.1.50
   4-Methyl-5-(2-hydroxyethyl)-thiazole + ATP → 4-Methyl-5-(2-phosphoethyl)-thiazole + ADP + H+  (cytosol)
   Genes: WP_012624107.1 or DDES_RS02450
   MetaNetX MNXR2946

11. thiazole phosphate synthesis
   ATP + L-cysteine + 1-deoxy-D-xylulose 5-phosphate + L-tyrosine → 4-Hydroxy-benzyl alcohol + 4-Methyl-5-(2-phosphoethyl)-thiazole + L-alanine + AMP + CO2 + H2O + H+ + Diphosphate  (cytosol)
   Genes: DDES_RS05670 and unknown gene and DDES_RS11400 and DDES_RS11390 and unknown genes
   MetaNetX MNXR69971